# Biosynthesis of cofactors - Actinacidiphila bryophytorum (part 1 of 2)
KEGG pathway abry01240
Organism: Actinacidiphila bryophytorum (Prokaryotes > Bacteria > Actinomycetota > Actinacidiphila)
Genes are placed on KEGG's reference pathway by orthology. The organism may not use every step.
Class: Pathway map

## Heme biosynthesis, bacteria, glutamyl-tRNA => coproporphyrin III => heme (module M00926, complete in this genome)
Step 1: L-Glutamyl-tRNA(Glu) => (S)-4-Amino-5-oxopentanoate. L-Glutamyl-tRNA(Glu) + NADPH + H+ <=> (S)-4-Amino-5-oxopentanoate + tRNA(Glu) + NADP+ (R04109, EC 1.2.1.70). Catalysed by glutamyl-tRNA reductase: NYE86_32375.
Step 2: (S)-4-Amino-5-oxopentanoate => 5-Aminolevulinate. 5-Aminolevulinate <=> (S)-4-Amino-5-oxopentanoate (R02272, EC 5.4.3.8). Catalysed by glutamate-1-semialdehyde 2,1-aminomutase: hemL (NYE86_32220).
Step 3: 5-Aminolevulinate => Porphobilinogen. 2 5-Aminolevulinate <=> Porphobilinogen + 2 H2O (R00036, EC 4.2.1.24). Catalysed by porphobilinogen synthase: hemB (NYE86_32360).
Step 4: Porphobilinogen => Hydroxymethylbilane. 4 Porphobilinogen + H2O <=> Hydroxymethylbilane + 4 Ammonia (R00084, EC 2.5.1.61). Catalysed by hydroxymethylbilane synthase: hemC (NYE86_05990), hemC (NYE86_18280), hemC (NYE86_32370).
Step 5: Hydroxymethylbilane => Uroporphyrinogen III. Hydroxymethylbilane <=> Uroporphyrinogen III + H2O (R03165, EC 4.2.1.75). Catalysed by uroporphyrinogen-III synthase: NYE86_05460; uroporphyrinogen III methyltransferase / synthase: NYE86_32365.
Step 6: Uroporphyrinogen III => Coproporphyrinogen III. Uroporphyrinogen III <=> Coproporphyrinogen III + 4 CO2 (R03197, EC 4.1.1.37). Catalysed by uroporphyrinogen decarboxylase: hemE (NYE86_25195).
Step 7: Coproporphyrinogen III => Coproporphyrin III. Coproporphyrinogen III + 3 Oxygen <=> Coproporphyrin III + 3 Hydrogen peroxide (R04178, EC 1.3.3.15). Catalysed by protoporphyrinogen/coproporphyrinogen III oxidase: hemG (NYE86_25180).
Step 8: Coproporphyrin III => Fe-coproporphyrin III. Fe-coproporphyrin III + 2 H+ <=> Coproporphyrin III + Fe2+ (R11329, EC 4.99.1.9). Catalysed by protoporphyrin/coproporphyrin ferrochelatase: NYE86_25500.
Step 9: Fe-coproporphyrin III => Heme. Fe-coproporphyrin III + 2 Hydrogen peroxide <=> Heme + 2 CO2 + 4 H2O (R11522, EC 1.3.98.5). Catalysed by hydrogen peroxide-dependent heme synthase: NYE86_25175.

## Siroheme biosynthesis, glutamyl-tRNA => siroheme (module M00846, complete in this genome)
Step 1: L-Glutamyl-tRNA(Glu) => (S)-4-Amino-5-oxopentanoate. Reaction R04109 (NYE86_32375), as in step 1 of module M00926.
Step 2: (S)-4-Amino-5-oxopentanoate => 5-Aminolevulinate. Reaction R02272 (hemL), as in step 2 of module M00926.
Step 3: 5-Aminolevulinate => Porphobilinogen. Reaction R00036 (hemB), as in step 3 of module M00926.
Step 4: Porphobilinogen => Hydroxymethylbilane. Reaction R00084 (hemC), as in step 4 of module M00926.
Step 5: Hydroxymethylbilane => Uroporphyrinogen III. Reaction R03165 (NYE86_05460, NYE86_32365), as in step 5 of module M00926.
Step 6: Uroporphyrinogen III => Precorrin 2. 2 S-Adenosyl-L-methionine + Uroporphyrinogen III <=> 2 S-Adenosyl-L-homocysteine + Precorrin 2 (R03194, EC 2.1.1.107). Catalysed by uroporphyrin-III C-methyltransferase / precorrin-2 dehydrogenase / sirohydrochlorin ferrochelatase: cobA (NYE86_12015); uroporphyrinogen III methyltransferase / synthase: NYE86_32365.
Step 7: Precorrin 2 => Sirohydrochlorin. Precorrin 2 + NAD+ <=> Sirohydrochlorin + NADH + H+ (R03947, EC 1.3.1.76). Catalysed by uroporphyrin-III C-methyltransferase / precorrin-2 dehydrogenase / sirohydrochlorin ferrochelatase: cobA.
Step 8: Sirohydrochlorin => Siroheme. Siroheme + 2 H+ <=> Fe2+ + Sirohydrochlorin (R02864, EC 4.99.1.4). Catalysed by uroporphyrin-III C-methyltransferase / precorrin-2 dehydrogenase / sirohydrochlorin ferrochelatase: cobA.

## Menaquinone biosynthesis, futalosine pathway (module M00930, complete in this genome)
Step 1: Chorismate => 3-[(1-Carboxyvinyl)oxy]benzoate. Chorismate <=> 3-[(1-Carboxyvinyl)oxy]benzoate + H2O (R10666, EC 4.2.1.151). Catalysed by chorismate dehydratase: NYE86_32100.
Step 2: 3-[(1-Carboxyvinyl)oxy]benzoate => 6-Amino-6-deoxyfutalosine. S-Adenosyl-L-methionine + 3-[(1-Carboxyvinyl)oxy]benzoate + H2O <=> 6-Amino-6-deoxyfutalosine + L-Methionine + HCO3- (R10667, EC 2.5.1.120). Catalysed by aminodeoxyfutalosine synthase: mqnE (NYE86_32155).
Step 3: 6-Amino-6-deoxyfutalosine => Futalosine. 6-Amino-6-deoxyfutalosine + H2O <=> Futalosine + Ammonia (R10695, EC 3.5.4.40). Catalysed by aminodeoxyfutalosine deaminase: NYE86_26550.
Step 4: Futalosine => Dehypoxanthine futalosine. Futalosine + H2O <=> Dehypoxanthine futalosine + Hypoxanthine (R08587, EC 3.2.2.26). Catalysed by futalosine hydrolase: NYE86_03785.
Step 5: Dehypoxanthine futalosine => Cyclic dehypoxanthine futalosine. Dehypoxanthine futalosine + S-Adenosyl-L-methionine <=> Cyclic dehypoxanthine futalosine + 5'-Deoxyadenosine + L-Methionine (R08588, EC 1.21.98.1). Catalysed by cyclic dehypoxanthinyl futalosine synthase: mqnC (NYE86_32095).
Step 6: Cyclic dehypoxanthine futalosine => 1,4-Dihydroxy-6-naphthoate. Cyclic dehypoxanthine futalosine <=> 1,4-Dihydroxy-6-naphthoate + Glycerone (R08589, EC 4.1.99.29). Catalysed by 5,8-dihydroxy-2-naphthoate synthase: NYE86_03780.

## Pyrimidine ribonucleotide biosynthesis, UMP => UDP/UTP,CDP/CTP (module M00052, complete in this genome)
Step 1: UMP <=> UDP. ATP + UMP <=> ADP + UDP (R00158, EC 2.7.4.22). Catalysed by uridylate kinase: pyrH (NYE86_26625).
Step 2: UDP <=> UTP. ATP + UDP <=> ADP + UTP (R00156, EC 2.7.4.6). Catalysed by nucleoside-diphosphate kinase: ndk (NYE86_06670).
Step 3: UTP => CTP. ATP + UTP + Ammonia <=> ADP + Orthophosphate + CTP (R00571, EC 6.3.4.2). Catalysed by CTP synthase: NYE86_10650. Alternatively: ATP + UTP + L-Glutamine + H2O <=> ADP + Orthophosphate + CTP + L-Glutamate (R00573, EC 6.3.4.2). Catalysed by CTP synthase: NYE86_10650.
Step 4: CTP <=> CDP. ATP + CDP <=> ADP + CTP (R00570, EC 2.7.4.6). Catalysed by nucleoside-diphosphate kinase: ndk.

## NAD biosynthesis, aspartate => quinolinate => NAD (module M00115, complete in this genome)
Step 1: L-Aspartate => Iminoaspartate. L-Aspartate + Oxygen <=> Iminoaspartate + Hydrogen peroxide (R00481, EC 1.4.3.16). Catalysed by L-aspartate oxidase: NYE86_32725.
Step 2: Iminoaspartate => Quinolinate. Quinolinate + 2 H2O + Orthophosphate <=> Iminoaspartate + Glycerone phosphate (R04292, EC 2.5.1.72). Catalysed by quinolinate synthase: nadA (NYE86_09095).
Step 3: Quinolinate => Nicotinate D-ribonucleotide. Nicotinate D-ribonucleotide + Diphosphate + CO2 <=> Quinolinate + 5-Phospho-alpha-D-ribose 1-diphosphate (R03348, EC 2.4.2.19). Catalysed by nicotinate-nucleotide pyrophosphorylase (carboxylating): nadC (NYE86_32720).
Step 4: Nicotinate D-ribonucleotide => Deamino-NAD+. ATP + Nicotinate D-ribonucleotide <=> Diphosphate + Deamino-NAD+ (R03005, EC 2.7.7.18). Catalysed by nicotinate-nucleotide adenylyltransferase: nadD (NYE86_06870).
Step 5: Deamino-NAD+ => NAD+. ATP + Deamino-NAD+ + L-Glutamine + H2O <=> AMP + Diphosphate + NAD+ + L-Glutamate (R00257, EC 6.3.5.1). Catalysed by NAD+ synthase (glutamine-hydrolysing): NYE86_08650.

## Coenzyme A biosynthesis, pantothenate => CoA (module M00120, complete in this genome)
Step 1: Pantothenate => D-4'-Phosphopantothenate. ATP + Pantothenate <=> ADP + D-4'-Phosphopantothenate (R03018, EC 2.7.1.33). Catalysed by type I pantothenate kinase: coaA (NYE86_31230); type III pantothenate kinase: NYE86_32715.
Step 2: D-4'-Phosphopantothenate => (R)-4'-Phosphopantothenoyl-L-cysteine. CTP + D-4'-Phosphopantothenate + L-Cysteine <=> CMP + Diphosphate + (R)-4'-Phosphopantothenoyl-L-cysteine (R04231, EC 6.3.2.5). Catalysed by phosphopantothenoylcysteine decarboxylase / phosphopantothenate---cysteine ligase: coaBC (NYE86_12450).
Step 3: (R)-4'-Phosphopantothenoyl-L-cysteine => Pantetheine 4'-phosphate. (R)-4'-Phosphopantothenoyl-L-cysteine <=> Pantetheine 4'-phosphate + CO2 (R03269, EC 4.1.1.36). Catalysed by phosphopantothenoylcysteine decarboxylase / phosphopantothenate---cysteine ligase: coaBC.
Step 4: Pantetheine 4'-phosphate => Dephospho-CoA. ATP + Pantetheine 4'-phosphate <=> Diphosphate + Dephospho-CoA (R03035, EC 2.7.7.3). Catalysed by pantetheine-phosphate adenylyltransferase: coaD (NYE86_26975).
Step 5: Dephospho-CoA => CoA. ATP + Dephospho-CoA <=> ADP + CoA (R00130, EC 2.7.1.24). Catalysed by dephospho-CoA kinase: coaE (NYE86_09850).

## Biotin biosynthesis, pimeloyl-ACP/CoA => biotin (module M00123, complete in this genome)
Step 1: Pimeloyl-[acyl-carrier protein] => 8-Amino-7-oxononanoate. Pimeloyl-[acyl-carrier protein] + L-Alanine <=> 8-Amino-7-oxononanoate + Acyl-carrier protein + CO2 (R10124, EC 2.3.1.47). Catalysed by 8-amino-7-oxononanoate synthase: NYE86_16160.
Step 2: New starting compound: Pimeloyl-CoA => 8-Amino-7-oxononanoate. Pimeloyl-CoA + L-Alanine <=> 8-Amino-7-oxononanoate + CoA + CO2 (R03210, EC 2.3.1.47). Catalysed by 8-amino-7-oxononanoate synthase: NYE86_16160.
Step 3: 8-Amino-7-oxononanoate => 7,8-Diaminononanoate. S-Adenosyl-L-methionine + 8-Amino-7-oxononanoate <=> S-Adenosyl-4-methylthio-2-oxobutanoate + 7,8-Diaminononanoate (R03231, EC 2.6.1.62). Catalysed by adenosylmethionine---8-amino-7-oxononanoate aminotransferase: NYE86_16150.
Step 4: 7,8-Diaminononanoate => Dethiobiotin. ATP + 7,8-Diaminononanoate + CO2 <=> ADP + Orthophosphate + Dethiobiotin (R03182, EC 6.3.3.3). Catalysed by dethiobiotin synthetase: bioD (NYE86_16145).
Step 5: Dethiobiotin => Biotin. Dethiobiotin + Sulfur donor + 2 S-Adenosyl-L-methionine + 2 e- + 2 H+ <=> Biotin + 2 L-Methionine + 2 5'-Deoxyadenosine (R01078, EC 2.8.1.6). Catalysed by biotin synthase: bioB (NYE86_16155).

## Adenine ribonucleotide biosynthesis, IMP => ADP,ATP (module M00049, complete in this genome)
Step 1: IMP => N6-(1,2-Dicarboxyethyl)-AMP. GTP + IMP + L-Aspartate <=> GDP + Orthophosphate + N6-(1,2-Dicarboxyethyl)-AMP (R01135, EC 6.3.4.4). Catalysed by adenylosuccinate synthase: NYE86_01770, NYE86_14500.
Step 2: N6-(1,2-Dicarboxyethyl)-AMP => AMP. N6-(1,2-Dicarboxyethyl)-AMP <=> Fumarate + AMP (R01083, EC 4.3.2.2). Catalysed by adenylosuccinate lyase: purB (NYE86_16095).
Step 3: AMP => ADP. ATP + AMP <=> 2 ADP (R00127, EC 2.7.4.3). Catalysed by adenylate kinase: NYE86_31310, NYE86_32995.
Step 4: ADP => ATP. ATP + NDP <=> ADP + Nucleoside triphosphate (R00331, EC 2.7.4.6). Catalysed by nucleoside-diphosphate kinase: ndk.

## Lipoic acid biosynthesis, plants and bacteria, octanoyl-ACP => dihydrolipoyl-E2/H (module M00881, complete in this genome)
Step 1: Octanoyl-[acp] => [Lipoyl-carrier protein E2]-N6-octanoyl-L-lysine. Octanoyl-[acp] + Lipoyl-carrier protein E2 <=> [Lipoyl-carrier protein E2]-N6-octanoyl-L-lysine + Acyl-carrier protein (R12427, EC 2.3.1.181). Catalysed by lipoyl(octanoyl) transferase: lipB (NYE86_08980).
Step 2: [Lipoyl-carrier protein E2]-N6-octanoyl-L-lysine => Enzyme N6-(dihydrolipoyl)lysine. [Lipoyl-carrier protein E2]-N6-octanoyl-L-lysine + [Fe-S] cluster scaffold protein carrying a [4Fe-4S]2+ cluster + 2 S-Adenosyl-L-methionine + 2 Reduced [2Fe-2S] ferredoxin + 8 H+ <=> Enzyme N6-(dihydrolipoyl)lysine + [Fe-S] cluster scaffold protein + 2 Hydrogen sulfide + 4 Fe2+ + 2 L-Methionine + 2 5'-Deoxyadenosine + 2 Oxidized [2Fe-2S] ferredoxin (R12423, EC 2.8.1.8). Catalysed by lipoyl synthase: lipA (NYE86_08975).
Step 3: From the substrate of step 1: Octanoyl-[acp] => [Glycine cleavage system H]-N6-octanoyl-L-lysine. Octanoyl-[acp] + Glycine cleavage system H <=> [Glycine cleavage system H]-N6-octanoyl-L-lysine + Acyl-carrier protein (R12428, EC 2.3.1.181). Catalysed by lipoyl(octanoyl) transferase: lipB.
Step 4: [Glycine cleavage system H]-N6-octanoyl-L-lysine => Dihydrolipoylprotein. [Glycine cleavage system H]-N6-octanoyl-L-lysine + [Fe-S] cluster scaffold protein carrying a [4Fe-4S]2+ cluster + 2 S-Adenosyl-L-methionine + 2 Reduced [2Fe-2S] ferredoxin + 8 H+ <=> Dihydrolipoylprotein + [Fe-S] cluster scaffold protein + 2 Hydrogen sulfide + 4 Fe2+ + 2 L-Methionine + 2 5'-Deoxyadenosine + 2 Oxidized [2Fe-2S] ferredoxin (R12424, EC 2.8.1.8). Catalysed by lipoyl synthase: lipA.

## Cobalamin biosynthesis, anaerobic, uroporphyrinogen III => sirohydrochlorin => cobyrinate a,c-diamide (module M00924, partly present)
Step 1: Uroporphyrinogen III => Precorrin 2. Reaction R03194 (cobA, NYE86_32365), as in step 6 of module M00846.
Step 2: Precorrin 2 => Sirohydrochlorin. Reaction R03947 (cobA), as in step 7 of module M00846.
Step 3: Sirohydrochlorin => Cobalt-sirohydrochlorin. Sirohydrochlorin + Cobalt ion <=> Cobalt-sirohydrochlorin + 2 H+ (R05807, EC 4.99.1.3). Catalysed by sirohydrochlorin cobaltochelatase: NYE86_10210.
Step 4: Cobalt-sirohydrochlorin => Cobalt-factor III. Cobalt-sirohydrochlorin + S-Adenosyl-L-methionine <=> Cobalt-factor III + S-Adenosyl-L-homocysteine (R05808, EC 2.1.1.151). Catalysed by precorrin-2/cobalt-factor-2 C20-methyltransferase: cobI (NYE86_10235).
Step 5: Cobalt-factor III => Cobalt-precorrin 4. S-Adenosyl-L-methionine + Cobalt-factor III + Reduced acceptor <=> S-Adenosyl-L-homocysteine + Cobalt-precorrin 4 + Acceptor (R11580, EC 2.1.1.272). Catalysed by cobalt-precorrin 5A hydrolase / cobalt-factor III methyltransferase / precorrin-3B C17-methyltransferase: cobJ (NYE86_10220).
Step 6: Cobalt-precorrin 4 => Cobalt-precorrin 5A. Cobalt-precorrin 4 + S-Adenosyl-L-methionine <=> Cobalt-precorrin 5A + S-Adenosyl-L-homocysteine (R05810, EC 2.1.1.271). Catalysed by precorrin-4/cobalt-precorrin-4 C11-methyltransferase: cobM (NYE86_10230).
Step 7: Cobalt-precorrin 5A => Cobalt-precorrin 5B. Cobalt-precorrin 5A + H2O <=> Cobalt-precorrin 5B + Acetaldehyde (R07772, EC 3.7.1.12). Catalysed by cobalt-precorrin 5A hydrolase / cobalt-factor III methyltransferase / precorrin-3B C17-methyltransferase: cobJ.
Step 8: Cobalt-precorrin 5B => Cobalt-precorrin 6. Reaction R07773. No gene is listed for this step.
Step 9: Cobalt-precorrin 6 => Cobalt-dihydro-precorrin 6. Cobalt-precorrin 6 + NADH + H+ <=> Cobalt-dihydro-precorrin 6 + NAD+ (R05812, EC 1.3.1.106). Catalysed by precorrin-6A/cobalt-precorrin-6A reductase: NYE86_16465.
Step 10: Cobalt-dihydro-precorrin 6 => Cobalt-precorrin 7. Cobalt-dihydro-precorrin 6 + S-Adenosyl-L-methionine <=> Cobalt-precorrin 7 + S-Adenosyl-L-homocysteine + CO2 (R07774, EC 2.1.1.196). Catalysed by precorrin-6B C5,15-methyltransferase / cobalt-precorrin-6B C5,C15-methyltransferase: cbiE (NYE86_10225), cbiE (NYE86_12005).
Step 11: Cobalt-precorrin 7 => Cobalt-precorrin 8. Cobalt-precorrin 7 + S-Adenosyl-L-methionine <=> Cobalt-precorrin 8 + S-Adenosyl-L-homocysteine (R07775, EC 2.1.1.289). Catalysed by precorrin-6B C5,15-methyltransferase / cobalt-precorrin-6B C5,C15-methyltransferase: cbiE.
Step 12: Cobalt-precorrin 8 <=> Cobyrinate (R05814, EC 5.4.99.60). Catalysed by precorrin-8X/cobalt-precorrin-8 methylmutase: NYE86_10215.
Step 13: Cobyrinate => Cob(II)yrinate a,c diamide. Cobyrinate + 2 L-Glutamine + 2 ATP + 2 H2O <=> Cob(II)yrinate a,c diamide + 2 L-Glutamate + 2 ADP + 2 Orthophosphate (R05815, EC 6.3.5.11). Catalysed by cobyrinic acid a,c-diamide synthase: NYE86_10240.

## Cobalamin biosynthesis, aerobic, uroporphyrinogen III => precorrin 2 => cobyrinate a,c-diamide (module M00925, partly present)
Step 1: Uroporphyrinogen III => Precorrin 2. Reaction R03194 (cobA, NYE86_32365), as in step 6 of module M00846.
Step 2: Precorrin 2 => Precorrin 3A. S-Adenosyl-L-methionine + Precorrin 2 <=> S-Adenosyl-L-homocysteine + Precorrin 3A + H+ (R03948, EC 2.1.1.130). Catalysed by precorrin-2/cobalt-factor-2 C20-methyltransferase: cobI.
Step 3: Precorrin 3A => Precorrin 3B. Reaction R05217. No gene is listed for this step.
Step 4: Precorrin 3B => Precorrin 4. S-Adenosyl-L-methionine + Precorrin 3B <=> S-Adenosyl-L-homocysteine + Precorrin 4 (R05180, EC 2.1.1.131). Catalysed by cobalt-precorrin 5A hydrolase / cobalt-factor III methyltransferase / precorrin-3B C17-methyltransferase: cobJ.
Step 5: Precorrin 4 => Precorrin 5. S-Adenosyl-L-methionine + Precorrin 4 <=> S-Adenosyl-L-homocysteine + Precorrin 5 (R05181, EC 2.1.1.133). Catalysed by precorrin-4/cobalt-precorrin-4 C11-methyltransferase: cobM.
Step 6: Precorrin 5 => Precorrin 6X. Precorrin 6X + Acetate + S-Adenosyl-L-homocysteine <=> Precorrin 5 + S-Adenosyl-L-methionine + H2O (R05219, EC 2.1.1.152). Catalysed by precorrin-6A synthase: cobF (NYE86_16460).
Step 7: Precorrin 6X => Precorrin 6Y. Precorrin 6Y + NADP+ <=> Precorrin 6X + NADPH + H+ (R05150, EC 1.3.1.54). Catalysed by precorrin-6A/cobalt-precorrin-6A reductase: NYE86_16465.
Step 8: Precorrin 6Y => Precorrin 8X. 2 S-Adenosyl-L-methionine + Precorrin 6Y <=> 2 S-Adenosyl-L-homocysteine + Precorrin 8X + CO2 (R05149, EC 2.1.1.132). Catalysed by precorrin-6B C5,15-methyltransferase / cobalt-precorrin-6B C5,C15-methyltransferase: cbiE.
Step 9: Precorrin 8X <=> Hydrogenobyrinate (R05177, EC 5.4.99.61). Catalysed by precorrin-8X/cobalt-precorrin-8 methylmutase: NYE86_10215.
Step 10: Hydrogenobyrinate => Hydrogenobyrinate a,c diamide. Hydrogenobyrinate + 2 L-Glutamine + 2 ATP + 2 H2O <=> Hydrogenobyrinate a,c diamide + 2 Orthophosphate + 2 L-Glutamate + 2 ADP (R05224, EC 6.3.5.9). Catalysed by cobyrinic acid a,c-diamide synthase: NYE86_10240.
Step 11: Hydrogenobyrinate a,c diamide => Cob(II)yrinate a,c diamide. Hydrogenobyrinate a,c diamide + Cobalt ion + ATP + H2O <=> Cob(II)yrinate a,c diamide + Orthophosphate + ADP + H+ (R05227, EC 6.6.1.2). Catalysed by cobaltochelatase CobN: cobN (NYE86_10255).

## Heme biosynthesis, plants and bacteria, glutamate => heme (module M00121, partly present)
Step 1: L-Glutamate => L-Glutamyl-tRNA(Glu). tRNA(Glu) + L-Glutamate + ATP <=> L-Glutamyl-tRNA(Glu) + Diphosphate + AMP (R05578, EC 6.1.1.17). Catalysed by glutamyl-tRNA synthetase: gltX (NYE86_27095).
Step 2: L-Glutamyl-tRNA(Glu) => (S)-4-Amino-5-oxopentanoate. Reaction R04109 (NYE86_32375), as in step 1 of module M00926.
Step 3: (S)-4-Amino-5-oxopentanoate => 5-Aminolevulinate. Reaction R02272 (hemL), as in step 2 of module M00926.
Step 4: 5-Aminolevulinate => Porphobilinogen. Reaction R00036 (hemB), as in step 3 of module M00926.
Step 5: Porphobilinogen => Hydroxymethylbilane. Reaction R00084 (hemC), as in step 4 of module M00926.
Step 6: Hydroxymethylbilane => Uroporphyrinogen III. Reaction R03165 (NYE86_05460, NYE86_32365), as in step 5 of module M00926.
Step 7: Uroporphyrinogen III => Coproporphyrinogen III. Reaction R03197 (hemE), as in step 6 of module M00926.
Step 8: Coproporphyrinogen III => Protoporphyrinogen IX. Reaction R03220 or R06895. No gene is listed for this step.
Step 9: Protoporphyrinogen IX => Protoporphyrin. Protoporphyrinogen IX + 3 Oxygen <=> Protoporphyrin + 3 Hydrogen peroxide (R03222, EC 1.3.3.4). Catalysed by protoporphyrinogen/coproporphyrinogen III oxidase: hemG.
Step 10: Protoporphyrin => Heme. Protoporphyrin + Fe2+ <=> Heme + 2 H+ (R00310, EC 4.98.1.1). Catalysed by protoporphyrin/coproporphyrin ferrochelatase: NYE86_25500.

## Riboflavin biosynthesis, plants and bacteria, GTP => riboflavin/FMN/FAD (module M00125, partly present)
Step 1: GTP => 2,5-Diamino-6-(5-phospho-D-ribosylamino)pyrimidin-4(3H)-one. GTP + 4 H2O <=> Formate + 2,5-Diamino-6-(5-phospho-D-ribosylamino)pyrimidin-4(3H)-one + 2 Orthophosphate (R00425, EC 3.5.4.25). Catalysed by GTP cyclohydrolase II: NYE86_04430; 3,4-dihydroxy 2-butanone 4-phosphate synthase / GTP cyclohydrolase II: NYE86_12570.
Step 2: 2,5-Diamino-6-(5-phospho-D-ribosylamino)pyrimidin-4(3H)-one => 5-Amino-6-(5'-phosphoribosylamino)uracil. 2,5-Diamino-6-(5-phospho-D-ribosylamino)pyrimidin-4(3H)-one + H2O <=> 5-Amino-6-(5'-phosphoribosylamino)uracil + Ammonia (R03459, EC 3.5.4.26). Catalysed by diaminohydroxyphosphoribosylaminopyrimidine deaminase / 5-amino-6-(5-phosphoribosylamino)uracil reductase: ribD (NYE86_08370), ribD (NYE86_12555).
Step 3: 5-Amino-6-(5'-phosphoribosylamino)uracil => 5-Amino-6-(5'-phospho-D-ribitylamino)uracil. 5-Amino-6-(5'-phospho-D-ribitylamino)uracil + NADP+ <=> 5-Amino-6-(5'-phosphoribosylamino)uracil + NADPH + H+ (R03458, EC 1.1.1.193). Catalysed by diaminohydroxyphosphoribosylaminopyrimidine deaminase / 5-amino-6-(5-phosphoribosylamino)uracil reductase: ribD.
Step 4: 5-Amino-6-(5'-phospho-D-ribitylamino)uracil => 5-Amino-6-(1-D-ribitylamino)uracil. Reaction R07280. No gene is listed for this step.
Step 5: New starting compound: D-Ribulose 5-phosphate => L-3,4-Dihydroxybutan-2-one 4-phosphate. D-Ribulose 5-phosphate <=> L-3,4-Dihydroxybutan-2-one 4-phosphate + Formate (R07281, EC 4.1.99.12). Catalysed by 3,4-dihydroxy 2-butanone 4-phosphate synthase / GTP cyclohydrolase II: NYE86_12570.
Step 6: 5-Amino-6-(1-D-ribitylamino)uracil + L-3,4-Dihydroxybutan-2-one 4-phosphate => 6,7-Dimethyl-8-(D-ribityl)lumazine. 5-Amino-6-(1-D-ribitylamino)uracil + L-3,4-Dihydroxybutan-2-one 4-phosphate <=> 6,7-Dimethyl-8-(D-ribityl)lumazine + 2 H2O + Orthophosphate (R04457, EC 2.5.1.78). Catalysed by 6,7-dimethyl-8-ribityllumazine synthase: ribH (NYE86_12575).
Step 7: 6,7-Dimethyl-8-(D-ribityl)lumazine => Riboflavin. 2 6,7-Dimethyl-8-(D-ribityl)lumazine <=> Riboflavin + 5-Amino-6-(1-D-ribitylamino)uracil (R00066, EC 2.5.1.9). Catalysed by riboflavin synthase: NYE86_12560.
Step 8: Riboflavin => FMN. ATP + Riboflavin <=> ADP + FMN (R00549, EC 2.7.1.26). Catalysed by riboflavin kinase / FMN adenylyltransferase: NYE86_26395.
Step 9: FMN => FAD. ATP + FMN <=> Diphosphate + FAD (R00161, EC 2.7.7.2). Catalysed by riboflavin kinase / FMN adenylyltransferase: NYE86_26395.

## De novo pyrimidine biosynthesis, glutamine (+ PRPP) => UMP (module M00051, partly present)
Step 1: L-Glutamine => Carbamoyl phosphate. 2 ATP + L-Glutamine + HCO3- + H2O <=> 2 ADP + Orthophosphate + L-Glutamate + Carbamoyl phosphate (R00575, EC 6.3.5.5). Catalysed by carbamoyl-phosphate synthase large subunit: carB (NYE86_12420); carbamoyl-phosphate synthase small subunit: NYE86_12415.
Step 2: Carbamoyl phosphate => N-Carbamoyl-L-aspartate. Carbamoyl phosphate + L-Aspartate <=> Orthophosphate + N-Carbamoyl-L-aspartate (R01397, EC 2.1.3.2). Catalysed by aspartate carbamoyltransferase catalytic subunit: NYE86_12400.
Step 3: N-Carbamoyl-L-aspartate => (S)-Dihydroorotate. (S)-Dihydroorotate + H2O <=> N-Carbamoyl-L-aspartate (R01993, EC 3.5.2.3). Catalysed by dihydroorotase: NYE86_12405.
Step 4: (S)-Dihydroorotate => Orotate. (S)-Dihydroorotate + Quinone <=> Orotate + Hydroquinone (R01868, EC 1.3.5.2). Catalysed by dihydroorotate dehydrogenase: NYE86_12425.
